Lysine degradation in Streptococcus suis (strain GZ1)
Subsystem of Path2Models BMID000000142704, a genome-scale metabolic model of Streptococcus suis (strain GZ1). It holds 1 reaction and 1 gene.
The model assigns no subsystems; reactions are grouped by the KEGG pathway of their KEGG reaction, so a group may be only a fragment of its pathway. Arrows are two-way because the pipeline did not curate directions.

1. Acetyl-CoA:acetyl-CoA C-acetyltransferase, EC 2.3.1.16, 2.3.1.9
   CoA + acetoacetyl-CoA(4-) <=> 2 acetyl-CoA(4-)  (intracellular)
   Genes: SSGZ1_1472